Glutamate metabolism in an organism or community that the file does not name
Subsystem of Skeletal Muscle ['T1(81446)'] (ACabbia/tissueModels-distance), a genome-scale metabolic model of an organism or community that the file does not name. It holds 5 reactions and 7 genes.
The model file names no subsystems; reactions are grouped by the subsystem or pathway that their identifiers have in BiGG, VMH, KEGG or MetaCyc, so a group may be only a fragment of its pathway.

- ATP(4-) + L-glutamate(1-) + ammonium => ADP(3-) + L-glutamine + H+ + phosphate in the cytoplasm. glutamine synthetase (EC 6.3.1.2), encoded by HGNC:21016 or HGNC:4341.
- 1-pyrroline-5-carboxylate + 2 H2O + NAD(1-) => L-glutamate(1-) + H+ + NADH(2-) in the mitochondrion. 1-pyrroline-5-carboxylate dehydrogenase, mitochondrial (EC 1.2.1.88, 1.5.1.12), encoded by HGNC:406.
- gamma-aminobutyric acid + 2-oxoglutarate(2-) <=> L-glutamate(1-) + 4-oxobutanoate in the mitochondrion. 4-aminobutyrate transaminase, reversible (mitochondrial) (EC 2.6.1.19), encoded by HGNC:23.
- L-glutamate(1-) + H2O + NADP(3-) <=> 2-oxoglutarate(2-) + H+ + NADPH(4-) + ammonium in the mitochondrion. glutamate dehydrogenase (NADP), mitochondrial (EC 1.4.1.13, 1.4.1.3, 1.4.1.4), encoded by HGNC:4335 or HGNC:4336.
- glutathione disulfide(2-) + H+ + NADPH(4-) => 2 glutathionate(1-) + NADP(3-) in the mitochondrion. glutathione oxidoreductase (EC 1.8.1.7), encoded by HGNC:4623.

Genes: HGNC:23, HGNC:21016, HGNC:4341, HGNC:4335, HGNC:4336, HGNC:4623, HGNC:406